Transport, periplasmatic in Helicobacter pylori NAK7
Subsystem of AGORA2 Helicobacter pylori NAK7, a genome-scale metabolic model of Helicobacter pylori NAK7, version 2.01. It holds 215 reactions.
Reactions are grouped by the subsystem they have in other AGORA2 strains.

1. 7-Aminoclonazepam diffusion extracellular to periplasm
   7-Aminoclonazepam [extracellular] <-> 7-Aminoclonazepam [periplasm]

2. 7-Aminoclonazepam transport, reversible, hypothetical reaction, periplasmatic
   7-Aminoclonazepam [periplasm] <-> 7-Aminoclonazepam [cytoplasm]

3. acetoacetate diffusion extracellular to periplasm
   Acetoacetate [extracellular] <-> Acetoacetate [periplasm]

4. Acetoacetate Transport via Proton Symport, periplasmatic
   Acetoacetate [periplasm] + H+ [periplasm] <-> Acetoacetate [cytoplasm] + H+ [cytoplasm]

5. acetate diffusion extracellular to periplasm
   Acetate [extracellular] <-> Acetate [periplasm]

6. Acetate Reversible Transport via Proton Symport, periplasmatic
   Acetate [periplasm] + H+ [periplasm] <-> Acetate [cytoplasm] + H+ [cytoplasm]

7. Adenine diffusion extracellular to periplasm
   Adenine [extracellular] <-> Adenine [periplasm]

8. Adenosylcobalamin diffusion extracellular to periplasm
   Adenosylcobalamin [extracellular] <-> Adenosylcobalamin [periplasm]

9. Adenosylcobalamin transport via ABC system, periplasmatic
   Adenosylcobalamin [periplasm] + ATP [cytoplasm] + H2O [cytoplasm] -> Adenosylcobalamin [cytoplasm] + ADP [cytoplasm] + H+ [cytoplasm] + phosphate [cytoplasm]

10. 2-Oxoglutarate diffusion extracellular to periplasm
   2-Oxoglutarate [extracellular] <-> 2-Oxoglutarate [periplasm]

11. 2-oxoglutarate reversible transport via symport, periplasmatic
   2-Oxoglutarate [periplasm] + H+ [periplasm] <-> 2-Oxoglutarate [cytoplasm] + H+ [cytoplasm]

12. L-alanyl-L-aspartate diffusion extracellular to periplasm
   L-alanyl-L-aspartate [extracellular] <-> L-alanyl-L-aspartate [periplasm]

13. L-alanyl-L-aspartate transport via ABC system, periplasmatic
   L-alanyl-L-aspartate [periplasm] + ATP [cytoplasm] + H2O [cytoplasm] -> ADP [cytoplasm] + L-alanyl-L-aspartate [cytoplasm] + H+ [cytoplasm] + phosphate [cytoplasm]

14. L-alanyl-L-glutamine diffusion extracellular to periplasm
   L-alanyl-L-glutamine [extracellular] <-> L-alanyl-L-glutamine [periplasm]

15. L-alanyl-L-glutamine transport via ABC system, periplasmatic
   L-alanyl-L-glutamine [periplasm] + ATP [cytoplasm] + H2O [cytoplasm] -> ADP [cytoplasm] + L-alanyl-L-glutamine [cytoplasm] + H+ [cytoplasm] + phosphate [cytoplasm]

16. L-alanyl-L-glutamate diffusion extracellular to periplasm
   L-alanyl-L-glutamate [extracellular] <-> L-alanyl-L-glutamate [periplasm]

17. L-alanyl-L-glutamate transport via ABC system, periplasmatic
   L-alanyl-L-glutamate [periplasm] + ATP [cytoplasm] + H2O [cytoplasm] -> ADP [cytoplasm] + L-alanyl-L-glutamate [cytoplasm] + H+ [cytoplasm] + phosphate [cytoplasm]

18. L-alanylglycine diffusion extracellular to periplasm
   L-alanylglycine [extracellular] <-> L-alanylglycine [periplasm]

19. L-alanylglycine transport via ABC system, periplasmatic
   L-alanylglycine [periplasm] + ATP [cytoplasm] + H2O [cytoplasm] -> ADP [cytoplasm] + L-alanylglycine [cytoplasm] + H+ [cytoplasm] + phosphate [cytoplasm]

20. L-alanyl-L-histidine diffusion extracellular to periplasm
   L-alanyl-L-histidine [extracellular] <-> L-alanyl-L-histidine [periplasm]

21. L-alanyl-L-histidine transport via ABC system, periplasmatic
   L-alanyl-L-histidine [periplasm] + ATP [cytoplasm] + H2O [cytoplasm] -> ADP [cytoplasm] + L-alanyl-L-histidine [cytoplasm] + H+ [cytoplasm] + phosphate [cytoplasm]

22. L-alanyl-L-leucine diffusion extracellular to periplasm
   L-alanyl-L-leucine [extracellular] <-> L-alanyl-L-leucine [periplasm]

23. L-alanyl-L-leucine transport via ABC system, periplasmatic
   L-alanyl-L-leucine [periplasm] + ATP [cytoplasm] + H2O [cytoplasm] -> ADP [cytoplasm] + L-alanyl-L-leucine [cytoplasm] + H+ [cytoplasm] + phosphate [cytoplasm]

24. L-alanyl-L-threonine diffusion extracellular to periplasm
   L-alanyl-L-threonine [extracellular] <-> L-alanyl-L-threonine [periplasm]

25. L-alanyl-L-threonine transport via ABC system, periplasmatic
   L-alanyl-L-threonine [periplasm] + ATP [cytoplasm] + H2O [cytoplasm] -> ADP [cytoplasm] + L-alanyl-L-threonine [cytoplasm] + H+ [cytoplasm] + phosphate [cytoplasm]

26. L-alanine diffusion extracellular to periplasm
   L-alanine [extracellular] <-> L-alanine [periplasm]

27. L-Alanine Reversible Transport via Proton Symport, periplasmatic
   L-alanine [periplasm] + H+ [periplasm] <-> L-alanine [cytoplasm] + H+ [cytoplasm]

28. 7-Amino Nitrozepam diffusion extracellular to periplasm
   7-Amino Nitrozepam [extracellular] <-> 7-Amino Nitrozepam [periplasm]

29. 7-Amino Nitrozepam transport, reversible, hypothetical reaction, periplasmatic
   7-Amino Nitrozepam [periplasm] <-> 7-Amino Nitrozepam [cytoplasm]

30. L-arginine diffusion extracellular to periplasm
   L-arginine [extracellular] <-> L-arginine [periplasm]

31. L arginine transport in via proton symport, periplasmatic
   L-arginine [periplasm] + H+ [periplasm] -> L-arginine [cytoplasm] + H+ [cytoplasm]

32. L-asparagine diffusion extracellular to periplasm
   L-asparagine [extracellular] <-> L-asparagine [periplasm]

33. L-asparagine reversible transport via proton symport, periplasmatic
   L-asparagine [periplasm] + H+ [periplasm] <-> L-asparagine [cytoplasm] + H+ [cytoplasm]

34. L-aspartate diffusion extracellular to periplasm
   L-aspartate [extracellular] <-> L-aspartate [periplasm]

35. L-aspartate reversible transport via proton symport, periplasmatic
   L-aspartate [periplasm] + H+ [periplasm] <-> L-aspartate [cytoplasm] + H+ [cytoplasm]

36. Biotin diffusion extracellular to periplasm
   Biotin [extracellular] <-> Biotin [periplasm]

37. butyrate diffusion extracellular to periplasm
   Butyrate [extracellular] <-> Butyrate [periplasm]

38. Butyrate Transport via Proton Symport, Reversible, periplasmatic
   Butyrate [periplasm] + H+ [periplasm] <-> Butyrate [cytoplasm] + H+ [cytoplasm]

39. Benzamide transport via proton symport, periplasm
   Benzamide [periplasm] + H+ [periplasm] <-> Benzamide [cytoplasm] + H+ [cytoplasm]

40. beta-glucuronidase reaction product export Benzoate, periplasmatic
   benzoate [cytoplasm] -> benzoate [periplasm]

41. benzoate diffusion extracellular to periplasm
   benzoate [extracellular] <-> benzoate [periplasm]

42. chenodeoxycholate diffusion extracellular to periplasm
   chenodeoxycholate [extracellular] <-> chenodeoxycholate [periplasm]

43. calcium(2+) diffusion extracellular to periplasm, EC 3.6.3.8
   calcium(2+) [extracellular] <-> calcium(2+) [periplasm]

44. Calcium transport via proton antiport, irreversible, periplasmatic
   calcium(2+) [periplasm] + H+ [cytoplasm] -> calcium(2+) [cytoplasm] + H+ [periplasm]

45. cadmium transport out via ABC system, periplasmatic
   ATP [cytoplasm] + Cadmium [cytoplasm] + H2O [cytoplasm] -> ADP [cytoplasm] + Cadmium [periplasm] + H+ [cytoplasm] + phosphate [cytoplasm]

46. Cadmium diffusion extracellular to periplasm
   Cadmium [extracellular] <-> Cadmium [periplasm]

47. L-cysteinylglycine diffusion extracellular to periplasm
   L-cysteinylglycine [extracellular] <-> L-cysteinylglycine [periplasm]

48. L-cysteinylglycine transport via ABC system, periplasmatic
   ATP [cytoplasm] + L-cysteinylglycine [periplasm] + H2O [cytoplasm] -> ADP [cytoplasm] + L-cysteinylglycine [cytoplasm] + H+ [cytoplasm] + phosphate [cytoplasm]

49. Chloramphenicol diffusion extracellular to periplasm
   Chloramphenicol [extracellular] <-> Chloramphenicol [periplasm]

50. Chloramphenicol transport, reversible, hypothetical reaction, periplasmatic
   Chloramphenicol [periplasm] <-> Chloramphenicol [cytoplasm]

51. Cholate diffusion extracellular to periplasm
   Cholate [extracellular] <-> Cholate [periplasm]

52. Chloride diffusion extracellular to periplasm
   Chloride [extracellular] <-> Chloride [periplasm]

53. Major Facilitator(MFS) TCDB:2.A.1.14.6, periplasmatic
   Chloride [periplasm] <-> Chloride [cytoplasm]

54. carbon dioxide diffusion extracellular to periplasm
   CO2 [extracellular] <-> CO2 [periplasm]

55. CO2 Transporter via Diffusion, periplasmatic
   CO2 [periplasm] <-> CO2 [cytoplasm]

56. Co2+ diffusion extracellular to periplasm
   Co2+ [extracellular] <-> Co2+ [periplasm]

57. cobalt transport in/out via permease (no H+), periplasmatic
   Co2+ [cytoplasm] <-> Co2+ [periplasm]

58. Cu2+ diffusion extracellular to periplasm
   Cu2+ [extracellular] <-> Cu2+ [periplasm]

59. Copper transport via ABC system, periplasmatic
   ATP [cytoplasm] + Cu2+ [periplasm] + H2O [cytoplasm] -> ADP [cytoplasm] + Cu2+ [cytoplasm] + H+ [cytoplasm] + phosphate [cytoplasm]

60. Copper export via ATPase, periplasmatic
   ATP [cytoplasm] + Cu2+ [cytoplasm] + H2O [cytoplasm] -> ADP [cytoplasm] + Cu2+ [periplasm] + H+ [cytoplasm] + phosphate [cytoplasm]

61. L-cysteine diffusion extracellular to periplasm
   L-cysteine [extracellular] <-> L-cysteine [periplasm]

62. L-cysteine reversible transport via proton symport, periplasmatic
   L-cysteine [periplasm] + H+ [periplasm] <-> L-cysteine [cytoplasm] + H+ [cytoplasm]

63. Clonazepam diffusion extracellular to periplasm
   Clonazepam [extracellular] <-> Clonazepam [periplasm]

64. Clonazepam transport, reversible, hypothetical reaction, periplasmatic
   Clonazepam [periplasm] <-> Clonazepam [cytoplasm]

65. deoxycholic acid diffusion extracellular to periplasm
   deoxycholic acid [extracellular] <-> deoxycholic acid [periplasm]

66. glycochenodeoxycholate diffusion extracellular to periplasm
   glycochenodeoxycholate [extracellular] <-> glycochenodeoxycholate [periplasm]

67. Fe2+ diffusion extracellular to periplasm
   Fe2+ [extracellular] <-> Fe2+ [periplasm]

68. iron (II) transport via ABC system, periplasmatic
   ATP [cytoplasm] + Fe2+ [periplasm] + H2O [cytoplasm] -> ADP [cytoplasm] + Fe2+ [cytoplasm] + H+ [cytoplasm] + phosphate [cytoplasm]

69. Fe3+ diffusion extracellular to periplasm
   Fe3+ [extracellular] <-> Fe3+ [periplasm]

70. iron (III) transport via ABC system, periplasmatic, EC 3.6.3.30
   ATP [cytoplasm] + Fe3+ [periplasm] + H2O [cytoplasm] -> ADP [cytoplasm] + Fe3+ [cytoplasm] + H+ [cytoplasm] + phosphate [cytoplasm]

71. Folate diffusion extracellular to periplasm
   Folate [extracellular] <-> Folate [periplasm]

72. FOLt, periplasmatic
   Folate [periplasm] + H+ [periplasm] <-> Folate [cytoplasm] + H+ [cytoplasm]

73. Fumarate diffusion extracellular to periplasm
   Fumarate [extracellular] <-> Fumarate [periplasm]

74. fumarate reversible transport via symport, periplasmatic
   Fumarate [periplasm] + H+ [periplasm] <-> Fumarate [cytoplasm] + H+ [cytoplasm]

75. D-Galactose diffusion extracellular to periplasm
   D-Galactose [extracellular] <-> D-Galactose [periplasm]

76. D-Galactose Transport via Proton Symport, periplasmatic
   D-Galactose [periplasm] + 2 H+ [periplasm] <-> D-Galactose [cytoplasm] + 2 H+ [cytoplasm]

77. Glycocholate diffusion extracellular to periplasm
   glycocholate [extracellular] <-> glycocholate [periplasm]

78. D-gluconate diffusion extracellular to periplasm
   D-gluconate [extracellular] <-> D-gluconate [periplasm]

79. D-gluconate transport via proton symport, reversible, periplasmatic
   D-gluconate [periplasm] + H+ [periplasm] <-> D-gluconate [cytoplasm] + H+ [cytoplasm]

80. D-glucose diffusion extracellular to periplasm
   D-glucose [extracellular] <-> D-glucose [periplasm]

81. D-glucose transport in via proton symport, periplasmatic
   D-glucose [periplasm] + H+ [periplasm] -> D-glucose [cytoplasm] + H+ [cytoplasm]

82. L-glutamine diffusion extracellular to periplasm
   L-glutamine [extracellular] <-> L-glutamine [periplasm]

83. L-glutamate diffusion extracellular to periplasm
   L-glutamate [extracellular] <-> L-glutamate [periplasm]

84. Na+/glutamate symport (reversible), periplasmatic
   L-glutamate [periplasm] + Sodium [periplasm] <-> L-glutamate [cytoplasm] + Sodium [cytoplasm]

85. Glycyl-L-asparagine diffusion extracellular to periplasm
   Glycyl-L-asparagine [extracellular] <-> Glycyl-L-asparagine [periplasm]

86. Glycyl-L-asparagine transport via ABC system, periplasmatic
   ATP [cytoplasm] + Glycyl-L-asparagine [periplasm] + H2O [cytoplasm] -> ADP [cytoplasm] + Glycyl-L-asparagine [cytoplasm] + H+ [cytoplasm] + phosphate [cytoplasm]

87. Glycyl-L-aspartate diffusion extracellular to periplasm
   Glycyl-L-aspartate [extracellular] <-> Glycyl-L-aspartate [periplasm]

88. Glycyl-L-aspartate transport via ABC system, periplasmatic
   ATP [cytoplasm] + Glycyl-L-aspartate [periplasm] + H2O [cytoplasm] -> ADP [cytoplasm] + Glycyl-L-aspartate [cytoplasm] + H+ [cytoplasm] + phosphate [cytoplasm]

89. glycine betaine diffusion extracellular to periplasm
   glycine betaine [extracellular] <-> glycine betaine [periplasm]

90. Glycine betaine transport via ABC system, periplasmatic
   ATP [cytoplasm] + glycine betaine [periplasm] + H2O [cytoplasm] -> ADP [cytoplasm] + glycine betaine [cytoplasm] + H+ [cytoplasm] + phosphate [cytoplasm]

91. Gly-Cys diffusion extracellular to periplasm
   Gly-Cys [extracellular] <-> Gly-Cys [periplasm]

92. Gly-Cys ABC transporter, periplasmatic
   ATP [cytoplasm] + Gly-Cys [periplasm] + H2O [cytoplasm] -> ADP [cytoplasm] + Gly-Cys [cytoplasm] + H+ [cytoplasm] + phosphate [cytoplasm]

93. Glycerol diffusion extracellular to periplasm
   Glycerol [extracellular] <-> Glycerol [periplasm]

94. Glycerol Transport via Channel, periplasmatic
   Glycerol [cytoplasm] <-> Glycerol [periplasm]

95. Glycyl-L-glutamine diffusion extracellular to periplasm
   Glycyl-L-glutamine [extracellular] <-> Glycyl-L-glutamine [periplasm]

96. Glycyl-L-glutamine transport via ABC system, periplasmatic
   ATP [cytoplasm] + Glycyl-L-glutamine [periplasm] + H2O [cytoplasm] -> ADP [cytoplasm] + Glycyl-L-glutamine [cytoplasm] + H+ [cytoplasm] + phosphate [cytoplasm]

97. Glycyl-L-glutamate diffusion extracellular to periplasm
   Glycyl-L-glutamate [extracellular] <-> Glycyl-L-glutamate [periplasm]

98. Glycyl-L-glutamate transport via ABC system, periplasmatic
   ATP [cytoplasm] + Glycyl-L-glutamate [periplasm] + H2O [cytoplasm] -> ADP [cytoplasm] + Glycyl-L-glutamate [cytoplasm] + H+ [cytoplasm] + phosphate [cytoplasm]

99. Glycylleucine diffusion extracellular to periplasm
   Glycylleucine [extracellular] <-> Glycylleucine [periplasm]

100. Transport of Glycylleucine by the Apical Pept1 Amino Acid Transporters, periplasmatic
   Glycylleucine [periplasm] + H+ [periplasm] -> Glycylleucine [cytoplasm] + H+ [cytoplasm]

101. Glycyl-L-methionine diffusion extracellular to periplasm
   Glycyl-L-methionine [extracellular] <-> Glycyl-L-methionine [periplasm]

102. Glycyl-L-methionine transport via ABC system, periplasmatic
   ATP [cytoplasm] + Glycyl-L-methionine [periplasm] + H2O [cytoplasm] -> ADP [cytoplasm] + Glycyl-L-methionine [cytoplasm] + H+ [cytoplasm] + phosphate [cytoplasm]

103. Glycylphenylalanine diffusion extracellular to periplasm
   Glycylphenylalanine [extracellular] <-> Glycylphenylalanine [periplasm]

104. Glycyl-L-phenylalanine transport via ABC system, periplasmatic
   ATP [cytoplasm] + Glycylphenylalanine [periplasm] + H2O [cytoplasm] -> ADP [cytoplasm] + Glycylphenylalanine [cytoplasm] + H+ [cytoplasm] + phosphate [cytoplasm]

105. Glycylproline diffusion extracellular to periplasm
   Glycylproline [extracellular] <-> Glycylproline [periplasm]

106. Glycyl-L-proline transport via ABC system, periplasmatic
   ATP [cytoplasm] + Glycylproline [periplasm] + H2O [cytoplasm] -> ADP [cytoplasm] + Glycylproline [cytoplasm] + H+ [cytoplasm] + phosphate [cytoplasm]

107. Glycyl-L-tyrosine diffusion extracellular to periplasm
   Glycyl-L-tyrosine [extracellular] <-> Glycyl-L-tyrosine [periplasm]

108. Glycyl-L-tyrosine transport via ABC system, periplasmatic
   ATP [cytoplasm] + Glycyl-L-tyrosine [periplasm] + H2O [cytoplasm] -> ADP [cytoplasm] + Glycyl-L-tyrosine [cytoplasm] + H+ [cytoplasm] + phosphate [cytoplasm]

109. Glycine diffusion extracellular to periplasm
   Glycine [extracellular] <-> Glycine [periplasm]

110. Water diffusion extracellular to periplasm
   H2O [extracellular] <-> H2O [periplasm]

111. H2O Transport via Diffusion, periplasmatic
   H2O [periplasm] <-> H2O [cytoplasm]

112. Hydrogen sulfide diffusion extracellular to periplasm
   Hydrogen sulfide [extracellular] <-> Hydrogen sulfide [periplasm]

113. h2s transport (diffusion), periplasmatic
   Hydrogen sulfide [periplasm] <-> Hydrogen sulfide [cytoplasm]

114. Mercury (Hg+2) ABC transporter, periplasmatic
   ATP [cytoplasm] + H2O [cytoplasm] + Hg2+ [cytoplasm] -> ADP [cytoplasm] + H+ [cytoplasm] + Hg2+ [periplasm] + phosphate [cytoplasm]

115. Hg2+ diffusion extracellular to periplasm
   Hg2+ [extracellular] <-> Hg2+ [periplasm]

116. L-histidine diffusion extracellular to periplasm
   L-histidine [extracellular] <-> L-histidine [periplasm]

117. L-histidine reversible transport via proton symport, periplasmatic
   H+ [periplasm] + L-histidine [periplasm] <-> H+ [cytoplasm] + L-histidine [cytoplasm]

118. Hypoxanthine diffusion extracellular to periplasm
   Hypoxanthine [extracellular] <-> Hypoxanthine [periplasm]

119. Hypoxanthine Transport, periplasmatic
   Hypoxanthine [periplasm] <-> Hypoxanthine [cytoplasm]

120. proton diffusion extracellular to periplasm
   H+ [extracellular] <-> H+ [periplasm]

121. L-isoleucine diffusion extracellular to periplasm
   L-isoleucine [extracellular] <-> L-isoleucine [periplasm]

122. L-isoleucine reversible transport via proton symport, periplasmatic
   H+ [periplasm] + L-isoleucine [periplasm] <-> H+ [cytoplasm] + L-isoleucine [cytoplasm]

123. potassium diffusion extracellular to periplasm
   potassium [extracellular] <-> potassium [periplasm]

124. potassium transport via uniport reversible (facilitated diffusion), periplasmatic
   potassium [periplasm] <-> potassium [cytoplasm]

125. ZN2t4, periplasmatic
   H+ [periplasm] + potassium [periplasm] + Zinc [cytoplasm] <-> H+ [cytoplasm] + potassium [cytoplasm] + Zinc [periplasm]

126. Zinc diffusion extracellular to periplasm
   Zinc [extracellular] <-> Zinc [periplasm]

127. L-lactate diffusion extracellular to periplasm
   L-lactate [extracellular] <-> L-lactate [periplasm]

128. L-Lactate Reversible Transport via Proton Symport, periplasmatic
   H+ [periplasm] + L-lactate [periplasm] <-> H+ [cytoplasm] + L-lactate [cytoplasm]

129. L-leucine diffusion extracellular to periplasm
   L-leucine [extracellular] <-> L-leucine [periplasm]

130. L-leucine reversible transport via proton symport, periplasmatic
   H+ [periplasm] + L-leucine [periplasm] <-> H+ [cytoplasm] + L-leucine [cytoplasm]

131. Glycodeoxycholic Acid diffusion extracellular to periplasm
   Glycodeoxycholic Acid [extracellular] <-> Glycodeoxycholic Acid [periplasm]

132. (S)-malate(2-) diffusion extracellular to periplasm
   L-malate [extracellular] <-> L-malate [periplasm]

133. na1[c]/malate symporter, periplasmatic
   L-malate [periplasm] + Sodium [periplasm] <-> L-malate [cytoplasm] + Sodium [cytoplasm]

134. L-malate reversible transport via proton symport, periplasmatic
   H+ [periplasm] + L-malate [periplasm] <-> H+ [cytoplasm] + L-malate [cytoplasm]

135. L-methionyl-L-alanine diffusion extracellular to periplasm
   L-methionyl-L-alanine [extracellular] <-> L-methionyl-L-alanine [periplasm]

136. L-methionyl-L-alanine transport via ABC system, periplasmatic
   ATP [cytoplasm] + H2O [cytoplasm] + L-methionyl-L-alanine [periplasm] -> ADP [cytoplasm] + H+ [cytoplasm] + L-methionyl-L-alanine [cytoplasm] + phosphate [cytoplasm]

137. L-methionine-R-sulfoxide diffusion extracellular to periplasm
   L-methionine-R-sulfoxide [extracellular] <-> L-methionine-R-sulfoxide [periplasm]

138. L-methionine R-oxide transport via ABC system, periplasmatic
   ATP [cytoplasm] + H2O [cytoplasm] + L-methionine-R-sulfoxide [periplasm] -> ADP [cytoplasm] + H+ [cytoplasm] + L-methionine-R-sulfoxide [cytoplasm] + phosphate [cytoplasm]

139. L-Methionine Sulfoxide diffusion extracellular to periplasm
   L-Methionine Sulfoxide [extracellular] <-> L-Methionine Sulfoxide [periplasm]

140. L-methionine S-oxide transport via ABC system, periplasmatic
   ATP [cytoplasm] + H2O [cytoplasm] + L-Methionine Sulfoxide [periplasm] -> ADP [cytoplasm] + H+ [cytoplasm] + L-Methionine Sulfoxide [cytoplasm] + phosphate [cytoplasm]

141. D-Methionine diffusion extracellular to periplasm
   D-Methionine [extracellular] <-> D-Methionine [periplasm]

142. D-methionine transport via ABC system, periplasmatic
   ATP [cytoplasm] + H2O [cytoplasm] + D-Methionine [periplasm] -> ADP [cytoplasm] + H+ [cytoplasm] + D-Methionine [cytoplasm] + phosphate [cytoplasm]

143. L-methionine diffusion extracellular to periplasm
   L-methionine [extracellular] <-> L-methionine [periplasm]

144. L-methionine transport via ABC system, periplasmatic
   ATP [cytoplasm] + H2O [cytoplasm] + L-methionine [periplasm] -> ADP [cytoplasm] + H+ [cytoplasm] + L-methionine [cytoplasm] + phosphate [cytoplasm]

145. magnesium diffusion extracellular to periplasm
   magnesium [extracellular] <-> magnesium [periplasm]

146. magnesium transport via ABC system, periplasmatic
   ATP [cytoplasm] + H2O [cytoplasm] + magnesium [periplasm] -> ADP [cytoplasm] + H+ [cytoplasm] + magnesium [cytoplasm] + phosphate [cytoplasm]

147. magnesium transport in/out via permease (no H+), periplasmatic
   magnesium [cytoplasm] <-> magnesium [periplasm]

148. Menaquinone Secretion/ Uptake (Menaquinone 8), periplasmatic
   Menaquinone 8 [cytoplasm] <-> Menaquinone 8 [periplasm]

149. Menaquinone 8 diffusion extracellular to periplasm
   Menaquinone 8 [extracellular] <-> Menaquinone 8 [periplasm]

150. Mn2+ diffusion extracellular to periplasm
   Mn2+ [extracellular] <-> Mn2+ [periplasm]

151. manganese transport in via proton symport, periplasmatic
   H+ [periplasm] + Mn2+ [periplasm] -> H+ [cytoplasm] + Mn2+ [cytoplasm]

152. Sodium diffusion extracellular to periplasm
   Sodium [extracellular] <-> Sodium [periplasm]

153. nark, periplasmatic
   Nitrite [cytoplasm] -> Nitrite [periplasm]

154. Nitrite diffusion extracellular to periplasm
   Nitrite [extracellular] <-> Nitrite [periplasm]

155. sodium transport out via proton antiport, periplasmatic
   H+ [periplasm] + Sodium [cytoplasm] -> H+ [cytoplasm] + Sodium [periplasm]

156. Nicotinamide transport by proton symport reversible, periplasmatic
   H+ [cytoplasm] + Nicotinamide [cytoplasm] <-> H+ [periplasm] + Nicotinamide [periplasm]

157. Nicotinamide diffusion extracellular to periplasm
   Nicotinamide [extracellular] <-> Nicotinamide [periplasm]

158. Nitrosochloramphenicol diffusion extracellular to periplasm
   Nitrosochloramphenicol [extracellular] <-> Nitrosochloramphenicol [periplasm]

159. Nitrosochloramphenicol transport, reversible, hypothetical reaction, periplasmatic
   Nitrosochloramphenicol [periplasm] <-> Nitrosochloramphenicol [cytoplasm]

160. Transport of Ammonium ion, periplasmatic
   Ammonium [periplasm] <-> Ammonium [cytoplasm]

161. Ammonium diffusion extracellular to periplasm
   Ammonium [extracellular] <-> Ammonium [periplasm]

162. nickel diffusion extracellular to periplasm
   nickel [extracellular] <-> nickel [periplasm]

163. nickel transport via ABC system, periplasmatic
   ATP [cytoplasm] + H2O [cytoplasm] + nickel [periplasm] -> ADP [cytoplasm] + H+ [cytoplasm] + nickel [cytoplasm] + phosphate [cytoplasm]

164. Nitrazepam, Benzalin, Neozepam diffusion extracellular to periplasm
   Nitrazepam, Benzalin, Neozepam [extracellular] <-> Nitrazepam, Benzalin, Neozepam [periplasm]

165. Nitrazepam transport, reversible, hypothetical reaction, periplasmatic
   Nitrazepam, Benzalin, Neozepam [periplasm] <-> Nitrazepam, Benzalin, Neozepam [cytoplasm]

166. O2 transport in via diffusion, periplasmatic
   O2 [periplasm] -> O2 [cytoplasm]

167. O2 diffusion extracellular to periplasm
   O2 [extracellular] <-> O2 [periplasm]

168. Lead diffusion extracellular to periplasm
   Lead [extracellular] <-> Lead [periplasm]

169. Lead (Pb+2) ABC transporter, periplasmatic
   ATP [cytoplasm] + H2O [cytoplasm] + Lead [cytoplasm] -> ADP [cytoplasm] + H+ [cytoplasm] + Lead [periplasm] + phosphate [cytoplasm]

170. Protoheme diffusion extracellular to periplasm
   Protoheme [extracellular] <-> Protoheme [periplasm]

171. Heme transport via ABC system, periplasmatic
   ATP [cytoplasm] + H2O [cytoplasm] + Protoheme [periplasm] -> ADP [cytoplasm] + H+ [cytoplasm] + Protoheme [cytoplasm] + phosphate [cytoplasm]

172. L-phenylalanine diffusion extracellular to periplasm
   L-phenylalanine [extracellular] <-> L-phenylalanine [periplasm]

173. L-phenylalanine reversible transport via proton symport, periplasmatic
   H+ [periplasm] + L-phenylalanine [periplasm] <-> H+ [cytoplasm] + L-phenylalanine [cytoplasm]

174. Pimelate diffusion extracellular to periplasm
   Pimelate [extracellular] <-> Pimelate [periplasm]

175. pimelate transport via diffusion, reversible, periplasmatic
   Pimelate [periplasm] <-> Pimelate [cytoplasm]

176. Transport of Orthophosphate, periplasmatic
   H+ [periplasm] + phosphate [periplasm] <-> H+ [cytoplasm] + phosphate [cytoplasm]

177. hydrogenphosphate diffusion extracellular to periplasm
   phosphate [extracellular] <-> phosphate [periplasm]

178. (R)-Pantothenate diffusion extracellular to periplasm
   (R)-Pantothenate [extracellular] <-> (R)-Pantothenate [periplasm]

179. Pantothenate sodium symporter, periplasmatic
   Sodium [periplasm] + (R)-Pantothenate [periplasm] -> Sodium [cytoplasm] + (R)-Pantothenate [cytoplasm]

180. Diphosphate export via proton symport, periplasmatic
   H+ [cytoplasm] + Diphosphate [cytoplasm] -> H+ [periplasm] + Diphosphate [periplasm]

181. Diphosphate diffusion extracellular to periplasm
   Diphosphate [extracellular] <-> Diphosphate [periplasm]

182. L-proline diffusion extracellular to periplasm
   L-proline [extracellular] <-> L-proline [periplasm]

183. Transport of Proline via Pat4, periplasmatic
   L-proline [periplasm] <-> L-proline [cytoplasm]

184. L-proline transport via ABC system, periplasmatic
   ATP [cytoplasm] + H2O [cytoplasm] + L-proline [periplasm] -> ADP [cytoplasm] + H+ [cytoplasm] + phosphate [cytoplasm] + L-proline [cytoplasm]

185. L proline transport in via proton symport, periplasmatic
   H+ [periplasm] + L-proline [periplasm] -> H+ [cytoplasm] + L-proline [cytoplasm]

186. Na+/Proline-L Symporter, periplasmatic
   Sodium [periplasm] + L-proline [periplasm] -> Sodium [cytoplasm] + L-proline [cytoplasm]

187. Putrescine diffusion extracellular to periplasm
   Putrescine [extracellular] <-> Putrescine [periplasm]

188. putrescine transport in via proton symport, periplasmatic
   H+ [periplasm] + Putrescine [periplasm] -> H+ [cytoplasm] + Putrescine [cytoplasm]

189. Pyridoxine diffusion extracellular to periplasm
   Pyridoxine [extracellular] <-> Pyridoxine [periplasm]

190. Pyridoxine transport via ECF transporter, periplasmatic
   ATP [cytoplasm] + H2O [cytoplasm] + Pyridoxine [periplasm] -> ADP [cytoplasm] + H+ [cytoplasm] + phosphate [cytoplasm] + Pyridoxine [cytoplasm]

191. pyruvate diffusion extracellular to periplasm
   Pyruvate [extracellular] <-> Pyruvate [periplasm]

192. Transport of Pyruvate Reversible via Proton Symport, periplasmatic
   H+ [periplasm] + Pyruvate [periplasm] <-> H+ [cytoplasm] + Pyruvate [cytoplasm]

193. Riboflavin diffusion extracellular to periplasm
   Riboflavin [extracellular] <-> Riboflavin [periplasm]

194. riboflavin transport in via proton symport reversible, periplasmatic
   H+ [periplasm] + Riboflavin [periplasm] <-> H+ [cytoplasm] + Riboflavin [cytoplasm]

195. L-serine diffusion extracellular to periplasm
   L-serine [extracellular] <-> L-serine [periplasm]

196. Major Facilitator (Mfs) Tcdb:2.A.18.8.1, periplasmatic
   H+ [periplasm] + L-serine [periplasm] -> H+ [cytoplasm] + L-serine [cytoplasm]

197. Major Facilitator (Mfs) Tcdb:2.A.1.44.1, periplasmatic
   L-serine [periplasm] <-> L-serine [cytoplasm]

198. sulfate diffusion extracellular to periplasm
   sulfate [extracellular] <-> sulfate [periplasm]

199. sulfate transport in via proton symport, periplasmatic
   H+ [periplasm] + sulfate [periplasm] <-> H+ [cytoplasm] + sulfate [cytoplasm]

200. Spermidine diffusion extracellular to periplasm
   Spermidine [extracellular] <-> Spermidine [periplasm]

201. spermidine transport via ABC system, periplasmatic, EC 3.6.3.31
   ATP [cytoplasm] + H2O [cytoplasm] + Spermidine [periplasm] -> ADP [cytoplasm] + H+ [cytoplasm] + phosphate [cytoplasm] + Spermidine [cytoplasm]

202. Succinate diffusion extracellular to periplasm
   Succinate [extracellular] <-> Succinate [periplasm]

203. succinate transport via proton symport, periplasmatic
   H+ [periplasm] + Succinate [periplasm] <-> H+ [cytoplasm] + Succinate [cytoplasm]

204. Taurine diffusion extracellular to periplasm
   Taurine [extracellular] <-> Taurine [periplasm]

205. Taurocholate diffusion extracellular to periplasm
   taurocholate [extracellular] <-> taurocholate [periplasm]

206. taurochenodeoxycholate diffusion extracellular to periplasm
   taurochenodeoxycholate [extracellular] <-> taurochenodeoxycholate [periplasm]

207. Taurodeoxycholic acid diffusion extracellular to periplasm
   Taurodeoxycholic acid [extracellular] <-> Taurodeoxycholic acid [periplasm]

208. Thiamin diffusion extracellular to periplasm
   Thiamin [extracellular] <-> Thiamin [periplasm]

209. Thiamine Transport in via Proton Antiport, periplasmatic
   H+ [cytoplasm] + Thiamin [periplasm] <-> H+ [periplasm] + Thiamin [cytoplasm]

210. Thymidine diffusion extracellular to periplasm
   Thymidine [extracellular] <-> Thymidine [periplasm]

211. Thymidine Transport in via Proton Symport Reversible, periplasmatic
   H+ [periplasm] + Thymidine [periplasm] <-> H+ [cytoplasm] + Thymidine [cytoplasm]

212. Urea diffusion extracellular to periplasm
   Urea [extracellular] <-> Urea [periplasm]

213. Urea Transport via Facilitate Diffusion, periplasmatic
   Urea [periplasm] <-> Urea [cytoplasm]

214. L-valine diffusion extracellular to periplasm
   L-valine [extracellular] <-> L-valine [periplasm]

215. L-valine reversible transport via proton symport, periplasmatic
   H+ [periplasm] + L-valine [periplasm] <-> H+ [cytoplasm] + L-valine [cytoplasm]